Pathway: Metabolic pathways - Geotalea uraniireducens (part 7 of 7)
KEGG pathway gur01100
Organism: Geotalea uraniireducens (Prokaryotes > Bacteria > Thermodesulfobacteriota > Geotalea)
Genes are placed on KEGG's reference pathway by orthology. The organism may not use every step.

Further reactions:
- 7,8-Diaminononanoate <=> 8-Amino-7-(carboxyamino)nonanoate. 7,8-Diaminononanoate + CO2 <=> 8-Amino-7-(carboxyamino)nonanoate (R12933, EC 6.3.3.3). Catalysed by dethiobiotin synthetase: Gura_2243.
- 3-Hydroxypimeloyl-CoA <=> 3-Oxopimeloyl-CoA. 3-Hydroxypimeloyl-CoA + NAD+ <=> 3-Oxopimeloyl-CoA + NADH + H+ (R05305, EC 1.1.1.35). Catalysed by 3-hydroxyacyl-CoA dehydrogenase: Gura_1591.
- 3-Oxopimeloyl-CoA <=> Glutaryl-CoA. 3-Oxopimeloyl-CoA + CoA <=> Glutaryl-CoA + Acetyl-CoA (R05586, EC 2.3.1.16). Catalysed by acetyl-CoA acyltransferase: Gura_1592.
- Biotin <=> Biotinyl-5'-AMP. ATP + Biotin <=> Diphosphate + Biotinyl-5'-AMP (R01074, EC 6.3.4.15). Catalysed by BirA family transcriptional regulator, biotin operon repressor / biotin---[acetyl-CoA-carboxylase] ligase: Gura_2817.
- Biotinyl-5'-AMP <=> Holo-[carboxylase]. Biotinyl-5'-AMP + Apo-[carboxylase] <=> AMP + Holo-[carboxylase] (R05145, EC 6.3.4.15). Catalysed by BirA family transcriptional regulator, biotin operon repressor / biotin---[acetyl-CoA-carboxylase] ligase: Gura_2817.
- HCO3- <=> CO2. HCO3- + H+ <=> CO2 + H2O (R10092, EC 4.2.1.1). Catalysed by carbonic anhydrase: Gura_2001, Gura_3320, Gura_3684.
- Maltose <=> D-Glucose. Amylose + n D-Glucose <=> n Maltose (R05196, EC 2.4.1.25). Catalysed by 4-alpha-glucanotransferase: Gura_3250.
- Tetrahydrobiopterin <=> 7,8-Dihydrobiopterin. Tetrahydrobiopterin + NADP+ <=> 7,8-Dihydrobiopterin + NADPH + H+ (R11765, EC 1.5.1.3). Catalysed by dihydrofolate reductase: Gura_0932.
- O-Acetyl-L-serine <=> S-Sulfo-L-cysteine. O-Acetyl-L-serine + Thiosulfate <=> S-Sulfo-L-cysteine + Acetate (R03132, EC 2.5.1.144). Catalysed by S-sulfo-L-cysteine synthase (O-acetyl-L-serine-dependent): Gura_0822.
- Reduced FMN <=> Prenylated FMNH2. Dimethylallyl phosphate + Reduced FMN <=> Prenylated FMNH2 + Orthophosphate (R11225, EC 2.5.1.129). Catalysed by flavin prenyltransferase: Gura_4283.
- Formaldehyde <=> Formate. 2 Formaldehyde + H2O <=> Formate + Methanol (R00614, EC 1.2.98.1). Catalysed by formaldehyde dismutase / methanol dehydrogenase: Gura_3568.
- Molybdoenzyme molybdenum cofactor <=> Guanylyl molybdenum cofactor. Molybdoenzyme molybdenum cofactor + GTP <=> Guanylyl molybdenum cofactor + Diphosphate (R11581, EC 2.7.7.77). Catalysed by molybdenum cofactor guanylyltransferase: Gura_0464.
- Molybdoenzyme molybdenum cofactor <=> Cytidylyl molybdenum cofactor. Molybdoenzyme molybdenum cofactor + CTP <=> Cytidylyl molybdenum cofactor + Diphosphate (R11582, EC 2.7.7.76). Catalysed by molybdenum cofactor cytidylyltransferase: Gura_1006.
- Propanoate <=> Propanoyl-CoA. ATP + Propanoate + CoA <=> ADP + Orthophosphate + Propanoyl-CoA (R00920, EC 6.2.1.13). Catalysed by acetate---CoA ligase (ADP-forming) subunit alpha: Gura_2897; acetate---CoA ligase (ADP-forming) subunit beta: Gura_2896.
- Propanoate <=> Propanoyl-CoA. ATP + Propanoate + CoA <=> AMP + Diphosphate + Propanoyl-CoA (R00925, EC 6.2.1.1). Catalysed by acetyl-CoA synthetase: Gura_1608.
- Propanoate <=> Propanoyl phosphate. ATP + Propanoate <=> ADP + Propanoyl phosphate (R01353, EC 2.7.2.1). Catalysed by acetate kinase: Gura_0394, Gura_2656, Gura_3396.
- D-Tagatose 6-phosphate <=> D-Tagatose 1,6-bisphosphate. D-Tagatose 6-phosphate + ATP <=> D-Tagatose 1,6-bisphosphate + ADP (R03236, EC 2.7.1.11). Catalysed by 6-phosphofructokinase 1: Gura_1703, Gura_2657; ATP-dependent phosphofructokinase / diphosphate-dependent phosphofructokinase: Gura_2076.
- D-Tagatose 6-phosphate <=> D-Tagatose 1,6-bisphosphate. CTP + D-Tagatose 6-phosphate <=> CDP + D-Tagatose 1,6-bisphosphate (R03237, EC 2.7.1.11). Catalysed by 6-phosphofructokinase 1: Gura_1703, Gura_2657.
- D-Tagatose 6-phosphate <=> D-Tagatose 1,6-bisphosphate. UTP + D-Tagatose 6-phosphate <=> UDP + D-Tagatose 1,6-bisphosphate (R03238, EC 2.7.1.11). Catalysed by 6-phosphofructokinase 1: Gura_1703, Gura_2657.
- D-Tagatose 6-phosphate <=> D-Tagatose 1,6-bisphosphate. ITP + D-Tagatose 6-phosphate <=> IDP + D-Tagatose 1,6-bisphosphate (R03239, EC 2.7.1.11). Catalysed by 6-phosphofructokinase 1: Gura_1703, Gura_2657.
- myo-Inositol 4-phosphate <=> myo-Inositol. myo-Inositol 4-phosphate + H2O <=> myo-Inositol + Orthophosphate (R01186, EC 3.1.3.25). Catalysed by myo-inositol-1(or 4)-monophosphatase: Gura_3355.
- Agmatine <=> N-Carbamoylputrescine. Agmatine + H2O <=> N-Carbamoylputrescine + Ammonia (R01416, EC 3.5.3.12). Catalysed by agmatine deiminase: Gura_1447.
- N-Carbamoylputrescine <=> Putrescine. N-Carbamoylputrescine + H2O <=> Putrescine + CO2 + Ammonia (R01152, EC 3.5.1.53). Catalysed by N-carbamoylputrescine amidase: Gura_1446.
- Carboxyspermidine <=> Spermidine. Carboxyspermidine <=> Spermidine + CO2 (R09081, EC 4.1.1.96). Catalysed by carboxynorspermidine decarboxylase: Gura_0982.
- Agmatine <=> N1-[(S)-3-amino-3-carboxypropyl]agmatine. N1-[(S)-3-amino-3-carboxypropyl]agmatine + NADP+ + H2O <=> Agmatine + L-Aspartate 4-semialdehyde + NADPH + H+ (R13291, EC 1.5.1.55). Catalysed by carboxyaminopropylagmatine dehydrogenase: Gura_0981.
- N1-[(S)-3-amino-3-carboxypropyl]agmatine <=> N1-(3-Aminopropyl)agmatine. N1-[(S)-3-amino-3-carboxypropyl]agmatine <=> N1-(3-Aminopropyl)agmatine + CO2 (R13284, EC 4.1.1.127). Catalysed by carboxyaminopropylagmatine decarboxylase: Gura_0982.
- 5-Hydroxy-N-formylkynurenine <=> 5-Hydroxykynurenine. 5-Hydroxy-N-formylkynurenine + H2O <=> 5-Hydroxykynurenine + Formate (R04911, EC 3.5.1.9). Catalysed by arylformamidase: Gura_0174.
- 3,4-Dihydroxymandelaldehyde <=> 3,4-Dihydroxyphenylethyleneglycol. 3,4-Dihydroxyphenylethyleneglycol + NAD+ <=> 3,4-Dihydroxymandelaldehyde + NADH + H+ (R04880, EC 1.1.1.1). Catalysed by alcohol dehydrogenase: Gura_1196, Gura_2420.
- Creatinine <=> Creatine. Creatinine + H2O <=> Creatine (R01884, EC 3.5.2.10). Catalysed by creatinine amidohydrolase: Gura_2123.
- Creatinine <=> N-Methylhydantoin. Creatinine + H2O <=> N-Methylhydantoin + Ammonia (R02922, EC 3.5.4.21). Catalysed by cytosine/creatinine deaminase: Gura_4158.
- N-Methylhydantoin <=> N-Carbamoylsarcosine. ATP + N-Methylhydantoin + 2 H2O <=> ADP + Orthophosphate + N-Carbamoylsarcosine (R03187, EC 3.5.2.14). Catalysed by N-methylhydantoinase A: Gura_4360.
- L-Glutamate 5-semialdehyde <=> L-Glutamate. L-Glutamate 5-semialdehyde + NAD+ + H2O <=> L-Glutamate + NADH + H+ (R00245, EC 1.2.1.88). Catalysed by RHH-type transcriptional regulator, proline utilization regulon repressor / proline dehydrogenase / delta 1-pyrroline-5-carboxylate dehydrogenase: Gura_1871.
- 3'-Phosphoadenylyl sulfate <=> Adenylyl sulfate. 3'-Phosphoadenylyl sulfate + H2O <=> Adenylyl sulfate + Orthophosphate (R00508, EC 3.1.3.7). Catalysed by bifunctional oligoribonuclease and PAP phosphatase NrnA: Gura_1903.
- sn-Glycerol 3-phosphate <=> Glycerone phosphate. sn-Glycerol 3-phosphate + NAD+ <=> Glycerone phosphate + NADH + H+ (R00842, EC 1.1.1.94). Catalysed by glycerol-3-phosphate dehydrogenase (NAD(P)+): Gura_0007.
- sn-Glycerol 3-phosphate <=> Glycerone phosphate. sn-Glycerol 3-phosphate + NADP+ <=> Glycerone phosphate + NADPH + H+ (R00844, EC 1.1.1.94). Catalysed by glycerol-3-phosphate dehydrogenase (NAD(P)+): Gura_0007.
- sn-Glycerol 3-phosphate <=> 1-Acyl-sn-glycerol 3-phosphate. Acyl phosphate + sn-Glycerol 3-phosphate <=> 1-Acyl-sn-glycerol 3-phosphate + Orthophosphate (R12241, EC 2.3.1.275). Catalysed by acyl phosphate:glycerol-3-phosphate acyltransferase: Gura_3922.
- 1,2-Diacyl-sn-glycerol <=> Phosphatidate. ATP + 1,2-Diacyl-sn-glycerol <=> ADP + Phosphatidate (R02240, EC 2.7.1.107). Catalysed by diacylglycerol kinase (ATP): Gura_1783.
- CDP-diacylglycerol <=> Phosphatidylglycerophosphate. CDP-diacylglycerol + sn-Glycerol 3-phosphate <=> CMP + Phosphatidylglycerophosphate (R01801, EC 2.7.8.5). Catalysed by CDP-diacylglycerol---glycerol-3-phosphate 3-phosphatidyltransferase: Gura_2485.
- Phosphatidylglycerophosphate <=> Phosphatidylglycerol. Phosphatidylglycerophosphate + H2O <=> Phosphatidylglycerol + Orthophosphate (R02029, EC 3.1.3.27). Catalysed by phosphatidylglycerophosphatase A: Gura_0216.
- Cardiolipin <=> Phosphatidylglycerol. 2 Phosphatidylglycerol <=> Cardiolipin + Glycerol (R07390, EC 2.7.8.-). Catalysed by cardiolipin synthase A/B: Gura_0191, Gura_0937.
- D-Glucose 6-phosphate <=> D-Glucose. ATP + D-Glucose <=> ADP + D-Glucose 6-phosphate (R00299, EC 2.7.1.2). Catalysed by glucokinase: Gura_2075.
- D-Glucose 6-phosphate <=> D-Fructose 6-phosphate (R00771, EC 5.3.1.9). Catalysed by glucose-6-phosphate isomerase: Gura_3752.
- D-Glucose 6-phosphate <=> 1D-myo-Inositol 3-phosphate (R07324, EC 5.5.1.4). Catalysed by myo-inositol-1-phosphate synthase: Gura_2530.
- Cys-Gly <=> Glycine + L-Cysteine. Cys-Gly + H2O <=> L-Cysteine + Glycine (R00899, EC 3.4.11.1). Catalysed by leucyl aminopeptidase: Gura_4252.
- R-S-Cysteinylglycine <=> S-Substituted L-cysteine. R-S-Cysteinylglycine + H2O <=> S-Substituted L-cysteine + Glycine (R04951, EC 3.4.11.1). Catalysed by leucyl aminopeptidase: Gura_4252.
- Nitroalkane <=> Nitrite. Ethylnitronate + Oxygen + Reduced FMN <=> Acetaldehyde + Nitrite + FMN + H2O (R00025, EC 1.13.12.16). Catalysed by nitronate monooxygenase: Gura_3007.
- L-Asparagine <=> L-Aspartate. ATP + L-Aspartate + L-Glutamine + H2O <=> AMP + Diphosphate + L-Asparagine + L-Glutamate (R00578, EC 6.3.5.4). Catalysed by asparagine synthase (glutamine-hydrolysing): Gura_1346, Gura_1351.
- ITP <=> IMP. ITP + H2O <=> IMP + Diphosphate (R00720, EC 3.6.1.66). Catalysed by XTP/dITP diphosphohydrolase: Gura_2255; nucleoside triphosphate diphosphatase: Gura_3259.
- ITP <=> IDP. ATP + IDP <=> ADP + ITP (R00722, EC 2.7.4.6). Catalysed by nucleoside-diphosphate kinase: Gura_1580.
- Ethanol <=> Acetaldehyde. Ethanol + NAD+ <=> Acetaldehyde + NADH + H+ (R00754, EC 1.1.1.1). Catalysed by alcohol dehydrogenase: Gura_1196, Gura_2420.
- Dolichyl phosphate D-mannose <=> GDP-mannose + Dolichyl phosphate. GDP-mannose + Dolichyl phosphate <=> GDP + Dolichyl phosphate D-mannose (R01009, EC 2.4.1.83). Catalysed by dolichol-phosphate mannosyltransferase: Gura_1919.
- ADP-ribose <=> D-Ribose 5-phosphate. ADP-ribose + H2O <=> AMP + D-Ribose 5-phosphate (R01054, EC 3.6.1.13, 3.6.1.-). Catalysed by ADP-ribose diphosphatase: Gura_0176.
- O-Acetyl-L-homoserine <=> L-Homocysteine. O-Acetyl-L-homoserine + Hydrogen sulfide <=> L-Homocysteine + Acetate (R01287, EC 2.5.1.49). Catalysed by O-acetylhomoserine (thiol)-lyase: Gura_3249, Gura_3945.
- Acyl-[acyl-carrier protein] <=> trans-2,3-Dehydroacyl-[acyl-carrier protein]. Acyl-[acyl-carrier protein] + NADP+ <=> trans-2,3-Dehydroacyl-[acyl-carrier protein] + NADPH + H+ (R01404, EC 1.3.1.10). Catalysed by enoyl-[acyl-carrier protein] reductase I: Gura_0906.
- 5-Methylcytosine <=> Thymine. 5-Methylcytosine + H2O <=> Thymine + Ammonia (R01411, EC 3.5.4.1). Catalysed by cytosine/creatinine deaminase: Gura_4158.
- Cob(I)alamin <=> Cobamide coenzyme. ATP + Cob(I)alamin <=> Triphosphate + Cobamide coenzyme (R01492, EC 2.5.1.17). Catalysed by cob(I)alamin adenosyltransferase: Gura_0074, Gura_2025.
- Deoxycytidine <=> dCMP. dCMP + H2O <=> Deoxycytidine + Orthophosphate (R01664, EC 3.1.3.5). Catalysed by 5'/3'-nucleotidase: Gura_2619.
- Pyridoxal <=> Pyridoxamine. Pyridoxamine + H2O + Oxygen <=> Pyridoxal + Ammonia + Hydrogen peroxide (R01710, EC 1.4.3.5). Catalysed by pyridoxamine 5'-phosphate oxidase: Gura_0275.
- Pyridoxal <=> Pyridoxine. Pyridoxine + Oxygen <=> Pyridoxal + Hydrogen peroxide (R01711, EC 1.4.3.5). Catalysed by pyridoxamine 5'-phosphate oxidase: Gura_0275.
- (R)-S-Lactoylglutathione <=> (R)-Lactate. (R)-S-Lactoylglutathione + H2O <=> Glutathione + (R)-Lactate (R01736, EC 3.1.2.6). Catalysed by hydroxyacylglutathione hydrolase: Gura_2928.
- O-Acetyl-L-homoserine <=> L-Homoserine. Acetyl-CoA + L-Homoserine <=> CoA + O-Acetyl-L-homoserine (R01776, EC 2.3.1.31). Catalysed by homoserine O-acetyltransferase/O-succinyltransferase: Gura_0583.
- O-Acetyl-L-homoserine <=> L-Homocysteine. O-Acetyl-L-homoserine + Thiosulfate + Thioredoxin + H+ <=> L-Homocysteine + Sulfite + Thioredoxin disulfide + Acetate (R02026). Catalysed by cystathionine gamma-synthase: Gura_3858; O-acetylhomoserine (thiol)-lyase: Gura_3249, Gura_3945.
- Nicotinamide-beta-riboside <=> Nicotinamide D-ribonucleotide. Nicotinamide D-ribonucleotide + H2O <=> Nicotinamide-beta-riboside + Orthophosphate (R02323, EC 3.1.3.5). Catalysed by 5'/3'-nucleotidase: Gura_2619.
- Nicotinamide D-ribonucleotide <=> NAD+. NAD+ + H2O <=> AMP + Nicotinamide D-ribonucleotide (R00103, EC 3.6.1.22, 3.6.1.9). Catalysed by NAD+ diphosphatase: Gura_3307; nucleoside triphosphate diphosphatase: Gura_3259.
- Nicotinamide D-ribonucleotide <=> NAD+. ATP + Nicotinamide D-ribonucleotide <=> Diphosphate + NAD+ (R00137, EC 2.7.7.18). Catalysed by nicotinate-nucleotide adenylyltransferase: Gura_4130.
- Deoxyuridine <=> dUMP. dUMP + H2O <=> Deoxyuridine + Orthophosphate (R02102, EC 3.1.3.5). Catalysed by 5'/3'-nucleotidase: Gura_2619.
- Deoxyuridine <=> Uracil. Deoxyuridine + Orthophosphate <=> Uracil + 2-Deoxy-D-ribose 1-phosphate (R02484, EC 2.4.2.3). Catalysed by uridine phosphorylase: Gura_0536.
- (R)-S-Lactoylglutathione <=> Methylglyoxal. (R)-S-Lactoylglutathione <=> Glutathione + Methylglyoxal (R02530, EC 4.4.1.5). Catalysed by lactoylglutathione lyase: Gura_0733.
- beta-D-Fructose 6-phosphate <=> alpha-D-Glucose 6-phosphate. alpha-D-Glucose 6-phosphate <=> beta-D-Fructose 6-phosphate (R02740, EC 5.3.1.9). Catalysed by glucose-6-phosphate isomerase: Gura_3752.
- 3-Oxoacyl-[acyl-carrier protein] <=> (3R)-3-Hydroxyacyl-[acyl-carrier protein]. (3R)-3-Hydroxyacyl-[acyl-carrier protein] + NADP+ <=> 3-Oxoacyl-[acyl-carrier protein] + NADPH + H+ (R02767, EC 1.1.1.100). Catalysed by 3-oxoacyl-[acyl-carrier protein] reductase: Gura_1877, Gura_3607.
- (3R)-3-Hydroxyacyl-[acyl-carrier protein] <=> trans-2,3-Dehydroacyl-[acyl-carrier protein]. (3R)-3-Hydroxyacyl-[acyl-carrier protein] <=> trans-2,3-Dehydroacyl-[acyl-carrier protein] + H2O (R10208, EC 4.2.1.59). Catalysed by 3-hydroxyacyl-[acyl-carrier-protein] dehydratase: Gura_3234, Gura_3604.
- UDP-N-acetylmuramoyl-L-alanine <=> UDP-N-acetylmuramoyl-L-alanyl-D-glutamate. ATP + UDP-N-acetylmuramoyl-L-alanine + D-Glutamate <=> ADP + Orthophosphate + UDP-N-acetylmuramoyl-L-alanyl-D-glutamate (R02783, EC 6.3.2.9). Catalysed by UDP-N-acetylmuramoylalanine--D-glutamate ligase: Gura_3976.
- UDP-N-acetylmuramoyl-L-alanyl-gamma-D-glutamyl-L-lysine <=> UDPMurNAc(oyl-L-Ala-D-gamma-Glu-L-Lys-D-Ala-D-Ala). ATP + UDP-N-acetylmuramoyl-L-alanyl-gamma-D-glutamyl-L-lysine + D-Alanyl-D-alanine <=> ADP + Orthophosphate + UDPMurNAc(oyl-L-Ala-D-gamma-Glu-L-Lys-D-Ala-D-Ala) (R04573, EC 6.3.2.10). Catalysed by UDP-N-acetylmuramoyl-tripeptide--D-alanyl-D-alanine ligase: Gura_3978.
- UDPMurNAc(oyl-L-Ala-D-gamma-Glu-L-Lys-D-Ala-D-Ala) <=> MurAc(oyl-L-Ala-D-gamma-Glu-L-Lys-D-Ala-D-Ala)-diphospho-undecaprenol. UDPMurNAc(oyl-L-Ala-D-gamma-Glu-L-Lys-D-Ala-D-Ala) + di-trans,poly-cis-Undecaprenyl phosphate <=> UMP + MurAc(oyl-L-Ala-D-gamma-Glu-L-Lys-D-Ala-D-Ala)-diphospho-undecaprenol (R05629, EC 2.7.8.13). Catalysed by phospho-N-acetylmuramoyl-pentapeptide-transferase: Gura_3977.
- MurAc(oyl-L-Ala-D-gamma-Glu-L-Lys-D-Ala-D-Ala)-diphospho-undecaprenol <=> Undecaprenyl-diphospho-N-acetylmuramoyl-(N-acetylglucosamine)-L-alanyl-gamma-D-glutamyl-L-lysyl-D-alanyl-D-alanine. MurAc(oyl-L-Ala-D-gamma-Glu-L-Lys-D-Ala-D-Ala)-diphospho-undecaprenol + UDP-N-acetyl-alpha-D-glucosamine <=> Undecaprenyl-diphospho-N-acetylmuramoyl-(N-acetylglucosamine)-L-alanyl-gamma-D-glutamyl-L-lysyl-D-alanyl-D-alanine + UDP (R05662, EC 2.4.1.227). Catalysed by UDP-N-acetylglucosamine--N-acetylmuramyl-(pentapeptide) pyrophosphoryl-undecaprenol N-acetylglucosamine transferase: Gura_3974.
- XTP <=> Xanthosine 5'-phosphate. XTP + H2O <=> Xanthosine 5'-phosphate + Diphosphate (R02720, EC 3.6.1.66). Catalysed by XTP/dITP diphosphohydrolase: Gura_2255.
- Pantetheine <=> Pantetheine 4'-phosphate. ATP + Pantetheine <=> ADP + Pantetheine 4'-phosphate (R02971, EC 2.7.1.33). Catalysed by type III pantothenate kinase: Gura_2816.
- UDP-N-acetylmuramoyl-L-alanine <=> UDP-N-acetylmuramate. ATP + UDP-N-acetylmuramate + L-Alanine <=> ADP + Orthophosphate + UDP-N-acetylmuramoyl-L-alanine (R03193, EC 6.3.2.8). Catalysed by UDP-N-acetylmuramate--alanine ligase: Gura_3973.
- O-Acetyl-L-homoserine <=> L-Cystathionine. O-Acetyl-L-homoserine + L-Cysteine <=> L-Cystathionine + Acetate (R03217, EC 2.5.1.48). Catalysed by cystathionine gamma-synthase: Gura_3858.
- 2-Carboxy-2,5-dihydro-5-oxofuran-2-acetate <=> 2-Oxo-2,3-dihydrofuran-5-acetate. 2-Carboxy-2,5-dihydro-5-oxofuran-2-acetate <=> 2-Oxo-2,3-dihydrofuran-5-acetate + CO2 (R03470, EC 4.1.1.44). Catalysed by 4-carboxymuconolactone decarboxylase: Gura_4370.
- 2',3'-Cyclic AMP <=> 3'-AMP. 2',3'-Cyclic AMP + H2O <=> 3'-AMP (R03537, EC 3.1.4.16). Catalysed by 2',3'-cyclic-nucleotide 2'-phosphodiesterase: Gura_1101.
- 3'-AMP <=> Adenosine. 3'-AMP + H2O <=> Adenosine + Orthophosphate (R01562, EC 3.1.3.6). Catalysed by 5'/3'-nucleotidase: Gura_2619.
- 2',3'-Cyclic UMP <=> 3'-UMP. 2',3'-Cyclic UMP + H2O <=> 3'-UMP (R03538, EC 3.1.4.16). Catalysed by 2',3'-cyclic-nucleotide 2'-phosphodiesterase: Gura_1101.
- 3'-UMP <=> Uridine. 3'-UMP + H2O <=> Uridine + Orthophosphate (R01877, EC 3.1.3.6). Catalysed by 5'/3'-nucleotidase: Gura_2619.
- Carbamate <=> Carbamoyl phosphate. ATP + Carbamate <=> ADP + Carbamoyl phosphate (R01395, EC 6.3.5.5). Catalysed by carbamoyl-phosphate synthase large subunit: Gura_1864; carbamoyl-phosphate synthase small subunit: Gura_1858.
- D-Allose 6-phosphate <=> D-Allulose 6-phosphate (R09030, EC 5.3.1.6). Catalysed by ribose 5-phosphate isomerase B: Gura_1880.
- Hydrogen selenide <=> Selenophosphoric acid. ATP + Hydrogen selenide + H2O <=> AMP + Selenophosphoric acid + Orthophosphate (R03595, EC 2.7.9.3). Catalysed by selenide, water dikinase: Gura_3849.
- Selenophosphoric acid <=> L-Selenocysteinyl-tRNA(Sec). L-Seryl-tRNA(Sec) + Selenophosphoric acid <=> L-Selenocysteinyl-tRNA(Sec) + Orthophosphate (R08219, EC 2.9.1.1). Catalysed by L-seryl-tRNA(Ser) seleniumtransferase: Gura_4162.
- Glutaminyl-tRNA <=> L-Glutamine. ATP + L-Glutamine + tRNA(Gln) <=> AMP + Diphosphate + Glutaminyl-tRNA (R03652, EC 6.1.1.18). Catalysed by glutaminyl-tRNA synthetase: Gura_4167.
- Phylloquinone <=> Phylloquinol. Phylloquinone + NADH + H+ <=> Phylloquinol + NAD+ (R03816, EC 1.6.5.2). Catalysed by NAD(P)H dehydrogenase (quinone): Gura_0096; NAD(P)H dehydrogenase (quinone): Gura_2508.
- Glutaminyl-tRNA <=> L-Glutamyl-tRNA(Gln). Glutaminyl-tRNA + L-Glutamate + Orthophosphate + ADP <=> L-Glutamyl-tRNA(Gln) + L-Glutamine + ATP + H2O (R03905, EC 6.3.5.7). Catalysed by aspartyl-tRNA(Asn)/glutamyl-tRNA(Gln) amidotransferase subunit A: Gura_4324; aspartyl-tRNA(Asn)/glutamyl-tRNA(Gln) amidotransferase subunit B: Gura_4323; aspartyl-tRNA(Asn)/glutamyl-tRNA(Gln) amidotransferase subunit C: Gura_4325.
- 2',3'-Cyclic CMP <=> 3'-CMP. 2',3'-Cyclic CMP + H2O <=> 3'-CMP (R03929, EC 3.1.4.16). Catalysed by 2',3'-cyclic-nucleotide 2'-phosphodiesterase: Gura_1101.
- 3'-CMP <=> Cytidine. 3'-CMP + H2O <=> Cytidine + Orthophosphate (R02370, EC 3.1.3.6). Catalysed by 5'/3'-nucleotidase: Gura_2619.
- 2-Hydroxyglutarate <=> 2-Hydroxyglutaryl-CoA. Acetyl-CoA + 2-Hydroxyglutarate <=> Acetate + 2-Hydroxyglutaryl-CoA (R04000, EC 2.8.3.12). Catalysed by glutaconate CoA-transferase, subunit A: Gura_3035; glutaconate CoA-transferase, subunit B: Gura_3034.
- 2-Methylbut-2-enoyl-CoA <=> (S)-2-Methylbutanoyl-CoA. (S)-2-Methylbutanoyl-CoA + Acceptor <=> 2-Methylbut-2-enoyl-CoA + Reduced acceptor (R03172, EC 1.3.8.1). Catalysed by butyryl-CoA dehydrogenase: Gura_3040.
- L-Selenocysteine <=> L-Selenocystathionine. O-Phosphorylhomoserine + L-Selenocysteine <=> L-Selenocystathionine + Orthophosphate (R04944, EC 2.5.1.48). Catalysed by cystathionine gamma-synthase: Gura_3858.
- L-Selenocystathionine <=> Selenohomocysteine. L-Selenocystathionine + H2O <=> Selenohomocysteine + Ammonia + Pyruvate (R04941, EC 4.4.1.13). Catalysed by cysteine-S-conjugate beta-lyase: Gura_3857.
- Selenohomocysteine <=> L-Selenomethionine. Selenohomocysteine + 5-Methyltetrahydropteroyltri-L-glutamate <=> L-Selenomethionine + Tetrahydropteroyltri-L-glutamate (R09365, EC 2.1.1.13). Catalysed by 5-methyltetrahydrofolate--homocysteine methyltransferase: Gura_0489; methionine synthase / methylenetetrahydrofolate reductase (NADH): Gura_0708.
- L-Selenomethionine <=> Selenomethionyl-tRNA(Met). ATP + L-Selenomethionine + tRNA(Met) <=> AMP + Diphosphate + Selenomethionyl-tRNA(Met) (R04773, EC 6.1.1.10). Catalysed by methionyl-tRNA synthetase: Gura_3156.
- L-Selenocysteine <=> L-Selenocystathionine. O-Succinyl-L-homoserine + L-Selenocysteine <=> L-Selenocystathionine + Succinate (R04946, EC 2.5.1.48). Catalysed by cystathionine gamma-synthase: Gura_3858.
- 2',3'-Cyclic GMP <=> Guanosine 3'-phosphate. 2',3'-Cyclic GMP + H2O <=> Guanosine 3'-phosphate (R05135, EC 3.1.4.16). Catalysed by 2',3'-cyclic-nucleotide 2'-phosphodiesterase: Gura_1101.
- Guanosine 3'-phosphate <=> Guanosine. Guanosine 3'-phosphate + H2O <=> Guanosine + Orthophosphate (R02148, EC 3.1.3.6). Catalysed by 5'/3'-nucleotidase: Gura_2619.
- trans-3-Chloroallyl aldehyde <=> trans-3-Chloro-2-propene-1-ol. trans-3-Chloro-2-propene-1-ol + NAD+ <=> trans-3-Chloroallyl aldehyde + NADH + H+ (R05233, EC 1.1.1.1). Catalysed by alcohol dehydrogenase: Gura_1196, Gura_2420.
- cis-3-Chloroallyl aldehyde <=> cis-3-Chloro-2-propene-1-ol. cis-3-Chloro-2-propene-1-ol + NAD+ <=> cis-3-Chloroallyl aldehyde + NADH + H+ (R05234, EC 1.1.1.1). Catalysed by alcohol dehydrogenase: Gura_1196, Gura_2420.
- L-Allothreonine <=> Glycine. L-Allothreonine <=> Glycine + Acetaldehyde (R06171, EC 4.1.2.48). Catalysed by threonine aldolase: Gura_1870.
- (S)-2-Aminobutanoate <=> 2-Oxobutanoate. (S)-2-Aminobutanoate + 2-Oxoglutarate <=> 2-Oxobutanoate + L-Glutamate (R10991, EC 2.6.1.42). Catalysed by branched-chain amino acid aminotransferase: Gura_3951.
- H. pylori KDO2-lipid IVA <=> Stearoyl-KDO2-lipid IVA. Octadecanoyl-[acyl-carrier protein] + H. pylori KDO2-lipid IVA <=> Stearoyl-KDO2-lipid IVA + Acyl-carrier protein (R12193, EC 2.3.1.-). Catalysed by Kdo2-lipid IVA lauroyltransferase/acyltransferase: Gura_3230, Gura_3613.
- Acyl-[acyl-carrier protein] <=> Acyl phosphate. Acyl-[acyl-carrier protein] + Orthophosphate <=> Acyl phosphate + Acyl-carrier protein (R12240, EC 2.3.1.274). Catalysed by phosphate acyltransferase: Gura_1874.
- Acyl-[acyl-carrier protein] + Malonyl-[acyl-carrier protein] <=> 3-Oxoacyl-[acyl-carrier protein] + CO2 + Acyl-carrier protein (R02768, EC 2.3.1.179). Catalysed by 3-oxoacyl-[acyl-carrier-protein] synthase II: Gura_1879, Gura_2526, Gura_2527, Gura_3605, Gura_3606.
- Magnesium protoporphyrin monomethyl ester + S-Adenosyl-L-methionine + H2O <=> 13(1)-Hydroxy-magnesium-protoporphyrin IX 13-monomethyl ester + 5'-Deoxyadenosine + L-Methionine (R06268, EC 1.21.98.3). Catalysed by anaerobic magnesium-protoporphyrin IX monomethyl ester cyclase: Gura_0516.
- 13(1)-Hydroxy-magnesium-protoporphyrin IX 13-monomethyl ester + S-Adenosyl-L-methionine <=> 13(1)-Oxo-magnesium-protoporphyrin IX 13-monomethyl ester + 5'-Deoxyadenosine + L-Methionine (R06269, EC 1.21.98.3). Catalysed by anaerobic magnesium-protoporphyrin IX monomethyl ester cyclase: Gura_0516.
- 13(1)-Oxo-magnesium-protoporphyrin IX 13-monomethyl ester + S-Adenosyl-L-methionine <=> Divinylprotochlorophyllide + 5'-Deoxyadenosine + L-Methionine (R06270, EC 1.21.98.3). Catalysed by anaerobic magnesium-protoporphyrin IX monomethyl ester cyclase: Gura_0516.

Other genes on the map:
- Gura_1913: hypothetical protein [K00406]
- Gura_2380: Cytochrome b/b6, N-terminal domain [K00412]
- Gura_4248: ATP synthase F0 subcomplex A subunit [K02108]
- Gura_4258: H+-transporting two-sector ATPase, B/B' subunit [K02109]
- Gura_4259: H+-transporting two-sector ATPase, B/B' subunit [K02109]
- Gura_4249: ATP synthase F0 subcomplex C subunit [K02110]
- Gura_4261: ATP synthase F1 subcomplex alpha subunit [K02111; EC 7.1.2.2, 7.2.2.1]
- Gura_4263: ATP synthase F1 subcomplex beta subunit [K02112; EC 7.1.2.2, 7.2.2.1]
- Gura_4260: ATP synthase F1 subcomplex delta subunit [K02113]
- Gura_4264: ATP synthase F1 subcomplex epsilon subunit [K02114]
- Gura_4262: ATP synthase F1 subcomplex gamma subunit [K02115]
- Gura_0422: H+-transporting two-sector ATPase, alpha/beta subunit, central region [K02117; EC 7.1.2.2, 7.2.2.1]
- Gura_0424: H+-transporting two-sector ATPase, alpha/beta subunit, central region [K02118]
- Gura_0425: V-type ATPase, D subunit [K02120]
- Gura_0420: H+-transporting two-sector ATPase, E subunit [K02121]
- Gura_0418: H(+)-transporting two-sector ATPase [K02123]
- Gura_0419: H+-transporting two-sector ATPase, C subunit [K02124]
- Gura_0408: Cytochrome-c oxidase [K02274; EC 7.1.1.9]
- Gura_0414: cytochrome C oxidase subunit II, transmembrane region [K02275; EC 7.1.1.9]
- Gura_0407: cytochrome c oxidase, subunit III [K02276; EC 7.1.1.9]
- Gura_0406: caa(3)-type oxidase, subunit IV [K02277; EC 7.1.1.9]
- Gura_3214: lipopolysaccharide heptosyltransferase I [K02841; EC 2.4.99.23]
- Gura_3226: lipopolysaccharide heptosyltransferase II [K02843; EC 2.4.99.24]
- Gura_3797: glycosyl transferase, family 9 [K02843; EC 2.4.99.24]
- Gura_0507: glycosyl transferase, family 9 [K02849; EC 2.4.99.25]
- Gura_3980: peptidoglycan synthetase FtsI [K03587; EC 3.4.16.4]
- Gura_4269: glycosyl transferase, family 51 [K03814; EC 2.4.99.28]
- Gura_0637: penicillin-binding protein, transpeptidase [K05364]
- Gura_4406: penicillin-binding protein, 1A family [K05366; EC 2.4.99.28, 3.4.16.4]
- Gura_2858: peptidoglycan glycosyltransferase [K05515; EC 3.4.16.4]
- Gura_4141: Serine-type D-Ala-D-Ala carboxypeptidase [K07258; EC 3.4.16.4]
- Gura_0331: cytochrome c, class I [K08906]
- Gura_2430: penicillin-binding protein, 1A family [K21464; EC 2.4.99.28, 3.4.16.4]

Modules complete in this genome:
- Lysine biosynthesis, DAP aminotransferase pathway, aspartate => lysine (M00527)
- Valine/isoleucine biosynthesis, pyruvate => valine / 2-oxobutanoate => isoleucine (M00019)
- Cysteine biosynthesis, serine => cysteine (M00021)
- Shikimate pathway, phosphoenolpyruvate + erythrose-4P => chorismate (M00022)
- Tryptophan biosynthesis, chorismate => tryptophan (M00023)
- Tetrahydrofolate biosynthesis, GTP => THF (M00126)
- Ornithine biosynthesis, glutamate => ornithine (M00028)
- Adenine ribonucleotide biosynthesis, IMP => ADP,ATP (M00049)
- Guanine ribonucleotide biosynthesis, IMP => GDP,GTP (M00050)
- Pyrimidine ribonucleotide biosynthesis, UMP => UDP/UTP,CDP/CTP (M00052)
- beta-Oxidation, acyl-CoA synthesis (M00086)
- CMP-KDO biosynthesis, ribulose-5P => CMP-KDO (M00063)
- NADH:quinone oxidoreductase, prokaryotes (M00144)
- Citrate cycle, first carbon oxidation, oxaloacetate => 2-oxoglutarate (M00010)
- Citrate cycle, second carbon oxidation, 2-oxoglutarate => oxaloacetate (M00011)
- Glycolysis, core module involving three-carbon compounds (M00002)
- Gluconeogenesis, oxaloacetate => fructose-6P (M00003)
- PRPP biosynthesis, ribose-5P => PRPP (M00005)
- Glycolysis (Embden-Meyerhof pathway), glucose => pyruvate (M00001)
- NAD biosynthesis, aspartate => quinolinate => NAD (M00115)
- Pantothenate biosynthesis, valine/L-aspartate => pantothenate (M00119)
- Pentose phosphate pathway, non-oxidative phase, fructose-6P => ribose-5P (M00007)
- Citrate cycle (TCA cycle, Krebs cycle) (M00009)
- Proline biosynthesis, glutamate => proline (M00015)
- Methionine biosynthesis, aspartate => homoserine => methionine (M00017)
- Coenzyme A biosynthesis, pantothenate => CoA (M00120)
- Cobalamin biosynthesis, cobyrinate a,c-diamide => cobalamin (M00122)
- Cytochrome c oxidase, prokaryotes (M00155)
- UDP-Glc biosynthesis, Glc => UDP-Glc (M00549)
- Glycine cleavage system (M00621)
- Isoleucine biosynthesis, threonine => 2-oxobutanoate => isoleucine (M00570)
- F-type ATPase, prokaryotes and chloroplasts (M00157)
- Phosphate acetyltransferase-acetate kinase pathway, acetyl-CoA => acetate (M00579)
- Leucine biosynthesis, 2-oxoisovalerate => 2-oxoisocaproate (M00432)
- Fatty acid biosynthesis, initiation (M00082)
- Fatty acid biosynthesis, elongation (M00083)
- Pyruvate oxidation, pyruvate => acetyl-CoA (M00307)
- Phosphatidylcholine (PC) biosynthesis, PE => PC (M00091)
- Phosphatidylethanolamine (PE) biosynthesis, PA => PS => PE (M00093)
- CAM (Crassulacean acid metabolism), light (M00169)
- Nitrogen fixation, nitrogen => ammonia (M00175)
- Arginine biosynthesis, ornithine => arginine (M00844)
- Siroheme biosynthesis, glutamyl-tRNA => siroheme (M00846)
- dTDP-L-Rha biosynthesis, Glc-1P => dTDP-L-Rha (M00793)
- Lipoic acid biosynthesis, plants and bacteria, octanoyl-ACP => dihydrolipoyl-E2/H (M00881)
- Molybdenum cofactor biosynthesis, GTP => molybdenum cofactor (M00880)
- UDP-L-FucNAc biosynthesis, UDP-GlcNAc => UDP-L-FucNAc (M00923)
- Proline degradation, proline => glutamate (M00970)
- UDP-GlcNAc biosynthesis, prokaryotes, Fru-6P => UDP-GlcNAc (M00909)
- Menaquinone biosynthesis, futalosine pathway (M00930)
- UDP-MurNAc biosynthesis, Fru-6P => UDP-MurNAc (M00995)
- GDP-L-Fuc biosynthesis, GDP-Man => GDP-L-Fuc (M01016)
- UDP-GlcA/GalA biosynthesis, UDP-Glc => UDP-GlcA => UDP-GalA (M00999)
- GDP-D-Rha4N biosynthesis, Fru-6P => GDP-D-Rha4N (M01006)
- Methylcitrate cycle (M00982)
- GDP-Man biosynthesis, Fru-6P => GDP-Man (M01000)

Related pathways:
- Glycolysis / Gluconeogenesis; Citrate cycle (TCA cycle); Pentose phosphate pathway; Pentose and glucuronate interconversions; Fructose and mannose metabolism; Galactose metabolism; Ascorbate and aldarate metabolism; Fatty acid biosynthesis; Fatty acid degradation; Ubiquinone and other terpenoid-quinone biosynthesis; Oxidative phosphorylation; Arginine biosynthesis; Purine metabolism; Pyrimidine metabolism; Alanine, aspartate and glutamate metabolism; Glycine, serine and threonine metabolism; Monobactam biosynthesis; Cysteine and methionine metabolism; Valine, leucine and isoleucine degradation; Valine, leucine and isoleucine biosynthesis; Lysine biosynthesis; Lysine degradation; Arginine and proline metabolism; Carbapenem biosynthesis; Prodigiosin biosynthesis; Histidine metabolism; Tyrosine metabolism; Phenylalanine metabolism; Benzoate degradation; Tryptophan metabolism; Phenylalanine, tyrosine and tryptophan biosynthesis; Novobiocin biosynthesis; beta-Alanine metabolism; Taurine and hypotaurine metabolism; Selenocompound metabolism; D-Amino acid metabolism; Glutathione metabolism; Starch and sucrose metabolism; Other types of O-glycan biosynthesis; Mannose type O-glycan biosynthesis; Amino sugar and nucleotide sugar metabolism; Streptomycin biosynthesis; Polyketide sugar unit biosynthesis; Acarbose and validamycin biosynthesis; Lipopolysaccharide biosynthesis; O-Antigen nucleotide sugar biosynthesis; O-Antigen repeat unit biosynthesis; Exopolysaccharide biosynthesis; Peptidoglycan biosynthesis; Teichoic acid biosynthesis; Glycerolipid metabolism; Inositol phosphate metabolism; Glycerophospholipid metabolism; alpha-Linolenic acid metabolism; Pyruvate metabolism; Chloroalkane and chloroalkene degradation; Naphthalene degradation; Aminobenzoate degradation; Glyoxylate and dicarboxylate metabolism; Nitrotoluene degradation; Propanoate metabolism; Butanoate metabolism; C5-Branched dibasic acid metabolism; One carbon pool by folate; Methane metabolism; Carbon fixation by Calvin cycle; Other carbon fixation pathways; Thiamine metabolism; Riboflavin metabolism; Vitamin B6 metabolism; Nicotinate and nicotinamide metabolism; Pantothenate and CoA biosynthesis; Biotin metabolism; Lipoic acid metabolism; Folate biosynthesis; Porphyrin metabolism; Terpenoid backbone biosynthesis; Pinene, camphor and geraniol degradation; Sesquiterpenoid and triterpenoid biosynthesis; Nitrogen metabolism; Sulfur metabolism; Biosynthesis of various plant secondary metabolites; Biosynthesis of unsaturated fatty acids; Biosynthesis of vancomycin group antibiotics
